EMBL GEMs Wolbachia endosymbiont of Trichogramma pretiosum wTpre: Membrane Lipid Metabolism
Organism: Wolbachia endosymbiont of Trichogramma pretiosum wTpre
12 reactions and 8 genes.
The model file names no subsystems; reactions are grouped by the subsystem or pathway that their identifiers have in BiGG, VMH, KEGG or MetaCyc, so a group may be only a fragment of its pathway.

1. Acetyl-CoA carboxylase (ACCOAC), EC 6.4.1.2
   Acetyl-CoA + ATP + Bicarbonate -> ADP + H+ + Malonyl-CoA + Phosphate  (cytosol)

2. Malonyl-CoA-ACP transacylase (MCOATA), EC 2.3.1.86
   Acyl carrier protein + Malonyl-CoA <-> CoA + Malonyl-[acyl-carrier protein]  (cytosol)
   Genes: WP_068651076.1

3. Fatty acid biosynthesis (n-C12:0) (C120SN)
   Acetoacetyl-ACP + 14 H+ + 4 Malonyl-[acyl-carrier protein] + 10 NADPH -> 4 Acyl carrier protein + 4 CO2 + Dodecanoyl-ACP (n-C12:0ACP) + 5 H2O + 10 NADP+  (cytosol)
   Genes: WP_068651336.1 and WP_068651623.1 and WP_068651904.1 and WP_068652321.1

4. Acetyl-CoA ACP transacylase (ACOATA), EC 2.3.1.86
   Acyl carrier protein + Acetyl-CoA <-> Acetyl-ACP + CoA  (cytosol)
   Genes: WP_068651888.1 or WP_068652321.1 or (WP_068651888.1 and WP_068652319.1)

5. Beta-ketoacyl-ACP synthase (KAS14), EC 2.3.1.86
   Acetyl-ACP + H+ + Malonyl-[acyl-carrier protein] -> Acyl carrier protein + Acetoacetyl-ACP + CO2  (cytosol)
   Genes: WP_068651888.1 or WP_068652321.1

6. Fatty acid biosynthesis (n-C14:0) (C140SN)
   Acetoacetyl-ACP + 17 H+ + 5 Malonyl-[acyl-carrier protein] + 12 NADPH -> 5 Acyl carrier protein + 5 CO2 + 6 H2O + Myristoyl-ACP (n-C14:0ACP) + 12 NADP+  (cytosol)
   Genes: WP_068651336.1 and WP_068651623.1 and WP_068651904.1 and WP_068652321.1

7. Fatty acid biosynthesis (n-C16:0) (C160SN)
   Acetoacetyl-ACP + 20 H+ + 6 Malonyl-[acyl-carrier protein] + 14 NADPH -> 6 Acyl carrier protein + 6 CO2 + 7 H2O + 14 NADP+ + Palmitoyl-ACP (n-C16:0ACP)  (cytosol)
   Genes: WP_068651336.1 and WP_068651623.1 and WP_068651904.1 and WP_068652321.1

8. 3-hydroxy-myristoyl-ACP synthesis (KAS16)
   Dodecanoyl-ACP (n-C12:0ACP) + 2 H+ + Malonyl-[acyl-carrier protein] + NADPH -> (R)-3-Hydroxytetradecanoyl-[acyl-carrier protein] + Acyl carrier protein + CO2 + NADP+  (cytosol)
   Genes: WP_068651623.1 and WP_068652321.1

9. Beta-ketoacyl-ACP synthase (2) (KAS15), EC 2.3.1.180
   Acetyl-CoA + H+ + Malonyl-[acyl-carrier protein] -> Acetoacetyl-ACP + CO2 + CoA  (cytosol)
   Genes: WP_068651888.1 or WP_068652321.1

10. Malonyl-ACP decarboxylase (MACPD), EC 4.1.1.87
   H+ + Malonyl-[acyl-carrier protein] -> Acetyl-ACP + CO2  (cytosol)
   Genes: WP_068651888.1 or WP_068652321.1

11. CDP-Diacylglycerol pyrophostatase (Ecoli) (CDAPPA_EC)
   H2O + 0.02 CDPdiacylglycerol (E coli) -> CMP + 2 H+ + 0.02 Phosphatidate (E.coli)  (cytosol)

12. CDP-Diacylglycerol synthetase (Ecoli) (DASYN_EC)
   CTP + H+ + 0.02 Phosphatidate (E.coli) <-> Diphosphate + 0.02 CDPdiacylglycerol (E coli)  (cytosol)
   Genes: WP_068651348.1